AGORA2 Escherichia coli S17: Butanoate metabolism
Organism: Escherichia coli S17
9 reactions and 10 genes.

1. (S)-3-Hydroxybutanoyl-coa[c] 3-epimerase (3HBCOAE), EC 5.1.2.3
   (S)-3-hydroxybutanoyl-CoA(4-) <-> (R)-3-hydroxybutanoyl-CoA(4-)  (cytosol)
   Genes: C201_RS11315 or C201_RS04070
   MetaNetX MNXR6494

2. Acetyl-CoA:acetoacetyl-CoA transferase, reversible (ACACCTr), EC 2.8.3.8
   Acetoacetyl-CoA + Acetate <-> Acetoacetate + Acetyl-CoA  (cytosol)
   Genes: (C201_RS14465 or C201_RS11920) and (C201_RS11925 or C201_RS14465)
   MetaNetX MNXR340

3. (R)-3-Hydroxybutanoate:NAD+ oxidoreductase (BDH), EC 1.1.1.30
   (R)-3-hydroxybutyrate + Nicotinamide adenine dinucleotide <-> Acetoacetate + proton + Nicotinamide adenine dinucleotide - reduced  (cytosol)
   Genes: C201_RS09460
   MetaNetX MNXR943

4. Acetyl-CoA:butyrate-CoA transferase, reversible (BUTCTr), EC 2.8.3.8
   Acetate + Butanoyl-CoA <-> Acetyl-CoA + Butyrate  (cytosol)
   Genes: (C201_RS14465 or C201_RS11925) and (C201_RS11920 or C201_RS14465)
   MetaNetX MNXR980

5. glutaryl-CoA dehydrogenase (GLUTCOADH2), EC 1.3.8.6
   Flavin adenine dinucleotide oxidized + glutaryl-CoA(5-) + proton -> crotonoyl-CoA(4-) + Carbon dioxide + Flavin adenine dinucleotide reduced  (cytosol)
   MetaNetX MNXR83034

6. acyl-CoA dehydrogenase (butanoyl-CoA) (ACOAD1), EC 1.3.8.1
   crotonoyl-CoA(4-) + proton + Nicotinamide adenine dinucleotide - reduced <-> Butanoyl-CoA + Nicotinamide adenine dinucleotide  (cytosol)
   Genes: C201_RS20705
   MetaNetX MNXR410

7. malate decarboxylating oxidoreductase (decarboxylating) (MALDDH), EC 1.1.1.83
   D-Malate + Nicotinamide adenine dinucleotide -> Carbon dioxide + Nicotinamide adenine dinucleotide - reduced + Pyruvate  (cytosol)
   Genes: C201_RS13945 and C201_RS13945
   MetaNetX MNXR3382

8. succinate-semialdehyde dehydrogenase (NAD), reversible (SSALxr), EC 1.2.1.16, 1.2.1.24
   Water + Nicotinamide adenine dinucleotide + Succinic semialdehyde <-> 2 proton + Nicotinamide adenine dinucleotide - reduced + Succinate  (cytosol)
   Genes: C201_RS15125
   MetaNetX MNXR4909

9. succinate-semialdehyde dehydrogenase (NADP), reversible (SSALyr), EC 1.2.1.16
   Water + Nicotinamide adenine dinucleotide phosphate + Succinic semialdehyde <-> 2 proton + Nicotinamide adenine dinucleotide phosphate - reduced + Succinate  (cytosol)
   Genes: C201_RS09825
   MetaNetX MNXR4910